Cell Envelope Biosynthesis in an organism or community that the file does not name
Subsystem of iECDH1ME8569_1439 (pascalaldo/bigg_models_data), a genome-scale metabolic model of an organism or community that the file does not name. It holds 134 reactions and 53 genes.
The model file names no subsystems; reactions are grouped by the subsystem or pathway that their identifiers have in BiGG, VMH, KEGG or MetaCyc, so a group may be only a fragment of its pathway.

1. 3-oxoacyl-[acyl-carrier-protein] reductase (n-C4:0) (3OAR40), EC 1.1.1.100
   Acetoacetyl-ACP + H+ + NADPH <-> (3R)-3-Hydroxyacyl-[acyl-carrier protein] + NADP+  (cytosol)
   Genes: ECDH1ME8569_1028

2. 3-hydroxyacyl-[acyl-carrier-protein] dehydratase (n-C4:0) (3HAD40), EC 4.2.1.58
   (3R)-3-Hydroxyacyl-[acyl-carrier protein] -> But-2-enoyl-[acyl-carrier protein] + H2O  (cytosol)
   Genes: ECDH1ME8569_0905 or ECDH1ME8569_0173

3. enoyl-[acyl-carrier-protein] reductase (NADH) (n-C4:0) (EAR40x), EC 2.3.1.-
   But-2-enoyl-[acyl-carrier protein] + H+ + NADH -> Butyryl-ACP (n-C4:0ACP) + NAD+  (cytosol)
   Genes: ECDH1ME8569_1230

4. 3-oxoacyl-[acyl-carrier-protein] synthase (n-C6:0) (3OAS60), EC 2.3.1.86
   Butyryl-ACP (n-C4:0ACP) + H+ + Malonyl-[acyl-carrier protein] -> 3-Oxohexanoyl-[acyl-carrier protein] + acyl carrier protein + CO2  (cytosol)
   Genes: ECDH1ME8569_1030 or ECDH1ME8569_2261

5. 3-oxoacyl-[acyl-carrier-protein] reductase (n-C6:0) (3OAR60), EC 1.1.1.100, 2.3.1.-, 2.3.1.85
   3-Oxohexanoyl-[acyl-carrier protein] + H+ + NADPH <-> (R)-3-Hydroxyhexanoyl-[acyl-carrier protein] + NADP+  (cytosol)
   Genes: ECDH1ME8569_1028

6. 3-hydroxyacyl-[acyl-carrier-protein] dehydratase (n-C6:0) (3HAD60), EC 2.3.1.-, 2.3.1.85, 2.3.1.86
   (R)-3-Hydroxyhexanoyl-[acyl-carrier protein] -> H2O + trans-Hex-2-enoyl-[acyl-carrier protein]  (cytosol)
   Genes: ECDH1ME8569_0905 or ECDH1ME8569_0173

7. enoyl-[acyl-carrier-protein] reductase (NADH) (n-C6:0) (EAR60x), EC 2.3.1.-
   H+ + NADH + trans-Hex-2-enoyl-[acyl-carrier protein] -> Hexanoyl-ACP (n-C6:0ACP) + NAD+  (cytosol)
   Genes: ECDH1ME8569_1230

8. 3-oxoacyl-[acyl-carrier-protein] synthase (n-C8:0) (3OAS80), EC 2.3.1.86
   H+ + Hexanoyl-ACP (n-C6:0ACP) + Malonyl-[acyl-carrier protein] -> 3-Oxooctanoyl-[acyl-carrier protein] + acyl carrier protein + CO2  (cytosol)
   Genes: ECDH1ME8569_2261 or ECDH1ME8569_1030

9. 3-oxoacyl-[acyl-carrier-protein] reductase (n-C8:0) (3OAR80), EC 1.1.1.100, 2.3.1.-, 2.3.1.85
   3-Oxooctanoyl-[acyl-carrier protein] + H+ + NADPH <-> (R)-3-Hydroxyoctanoyl-[acyl-carrier protein] + NADP+  (cytosol)
   Genes: ECDH1ME8569_1028

10. 3-hydroxyacyl-[acyl-carrier-protein] dehydratase (n-C8:0) (3HAD80), EC 2.3.1.-, 2.3.1.85, 2.3.1.86
   (R)-3-Hydroxyoctanoyl-[acyl-carrier protein] -> H2O + trans-Oct-2-enoyl-[acyl-carrier protein]  (cytosol)
   Genes: ECDH1ME8569_0905 or ECDH1ME8569_0173

11. enoyl-[acyl-carrier-protein] reductase (NADH) (n-C8:0) (EAR80x), EC 2.3.1.-
   H+ + NADH + trans-Oct-2-enoyl-[acyl-carrier protein] -> NAD+ + Octanoyl-ACP (n-C8:0ACP)  (cytosol)
   Genes: ECDH1ME8569_1230

12. 3-oxoacyl-[acyl-carrier-protein] synthase (n-C10:0) (3OAS100), EC 2.3.1.86
   H+ + Malonyl-[acyl-carrier protein] + Octanoyl-ACP (n-C8:0ACP) -> 3-Oxodecanoyl-[acyl-carrier protein] + acyl carrier protein + CO2  (cytosol)
   Genes: ECDH1ME8569_2261 or ECDH1ME8569_1030

13. 3-oxoacyl-[acyl-carrier-protein] reductase (n-C10:0) (3OAR100), EC 1.1.1.100, 2.3.1.-, 2.3.1.85
   3-Oxodecanoyl-[acyl-carrier protein] + H+ + NADPH <-> (R)-3-Hydroxydecanoyl-[acyl-carrier protein] + NADP+  (cytosol)
   Genes: ECDH1ME8569_1028

14. 3-hydroxyacyl-[acyl-carrier-protein] dehydratase (n-C10:0) (3HAD100), EC 2.3.1.-, 2.3.1.85, 2.3.1.86
   (R)-3-Hydroxydecanoyl-[acyl-carrier protein] -> H2O + trans-Dec-2-enoyl-[acyl-carrier protein]  (cytosol)
   Genes: ECDH1ME8569_0905 or ECDH1ME8569_0173

15. enoyl-[acyl-carrier-protein] reductase (NADH) (n-C10:0) (EAR100x), EC 2.3.1.-
   H+ + NADH + trans-Dec-2-enoyl-[acyl-carrier protein] -> Decanoyl-ACP (n-C10:0ACP) + NAD+  (cytosol)
   Genes: ECDH1ME8569_1230

16. 3-oxoacyl-[acyl-carrier-protein] synthase (n-C12:0) (3OAS120), EC 2.3.1.86
   Decanoyl-ACP (n-C10:0ACP) + H+ + Malonyl-[acyl-carrier protein] -> 3-Oxododecanoyl-[acyl-carrier protein] + acyl carrier protein + CO2  (cytosol)
   Genes: ECDH1ME8569_1030 or ECDH1ME8569_2261

17. 3-oxoacyl-[acyl-carrier-protein] reductase (n-C12:0) (3OAR120), EC 1.1.1.100, 2.3.1.-, 2.3.1.85
   3-Oxododecanoyl-[acyl-carrier protein] + H+ + NADPH <-> (R)-3-Hydroxydodecanoyl-[acyl-carrier protein] + NADP+  (cytosol)
   Genes: ECDH1ME8569_1028

18. 3-hydroxyacyl-[acyl-carrier-protein] dehydratase (n-C12:0) (3HAD120), EC 2.3.1.-, 2.3.1.85, 2.3.1.86
   (R)-3-Hydroxydodecanoyl-[acyl-carrier protein] -> H2O + trans-Dodec-2-enoyl-[acyl-carrier protein]  (cytosol)
   Genes: ECDH1ME8569_0173 or ECDH1ME8569_0905

19. enoyl-[acyl-carrier-protein] reductase (NADH) (n-C12:0) (EAR120x), EC 2.3.1.-
   H+ + NADH + trans-Dodec-2-enoyl-[acyl-carrier protein] -> Dodecanoyl-ACP (n-C12:0ACP) + NAD+  (cytosol)
   Genes: ECDH1ME8569_1230

20. 3-oxoacyl-[acyl-carrier-protein] synthase (n-C14:0) (3OAS140), EC 2.3.1.86
   Dodecanoyl-ACP (n-C12:0ACP) + H+ + Malonyl-[acyl-carrier protein] -> 3-Oxotetradecanoyl-[acyl-carrier protein] + acyl carrier protein + CO2  (cytosol)
   Genes: ECDH1ME8569_2261 or ECDH1ME8569_1030

21. 3-oxoacyl-[acyl-carrier-protein] reductase (n-C14:0) (3OAR140), EC 1.1.1.100, 2.3.1.-, 2.3.1.85
   3-Oxotetradecanoyl-[acyl-carrier protein] + H+ + NADPH <-> (R)-3-Hydroxytetradecanoyl-[acyl-carrier protein] + NADP+  (cytosol)
   Genes: ECDH1ME8569_1028

22. 3-hydroxyacyl-[acyl-carrier-protein] dehydratase (n-C14:0) (3HAD140), EC 2.3.1.-, 2.3.1.85, 2.3.1.86
   (R)-3-Hydroxytetradecanoyl-[acyl-carrier protein] -> H2O + trans-Tetradec-2-enoyl-[acyl-carrier protein]  (cytosol)
   Genes: ECDH1ME8569_0905 or ECDH1ME8569_0173

23. enoyl-[acyl-carrier-protein] reductase (NADH) (n-C14:0) (EAR140x), EC 2.3.1.-
   H+ + NADH + trans-Tetradec-2-enoyl-[acyl-carrier protein] -> Myristoyl-ACP (n-C14:0ACP) + NAD+  (cytosol)
   Genes: ECDH1ME8569_1230

24. 3-oxoacyl-[acyl-carrier-protein] synthase (n-C16:0) (3OAS160), EC 2.3.1.86
   H+ + Malonyl-[acyl-carrier protein] + Myristoyl-ACP (n-C14:0ACP) -> 3-Oxohexadecanoyl-[acyl-carrier protein] + acyl carrier protein + CO2  (cytosol)
   Genes: ECDH1ME8569_2261 or ECDH1ME8569_1030

25. 3-oxoacyl-[acyl-carrier-protein] reductase (n-C16:0) (3OAR160), EC 1.1.1.100, 2.3.1.-, 2.3.1.85
   3-Oxohexadecanoyl-[acyl-carrier protein] + H+ + NADPH <-> R-3-hydroxypalmitoyl-[acyl-carrier protein] + NADP+  (cytosol)
   Genes: ECDH1ME8569_1028

26. 3-hydroxyacyl-[acyl-carrier-protein] dehydratase (n-C16:0) (3HAD160), EC 2.3.1.-, 2.3.1.85, 2.3.1.86
   R-3-hydroxypalmitoyl-[acyl-carrier protein] -> H2O + trans-Hexadec-2-enoyl-[acyl-carrier protein]  (cytosol)
   Genes: ECDH1ME8569_0905 or ECDH1ME8569_0173

27. enoyl-[acyl-carrier-protein] reductase (NADH) (n-C16:0) (EAR160x), EC 1.3.1.9
   H+ + NADH + trans-Hexadec-2-enoyl-[acyl-carrier protein] -> NAD+ + Palmitoyl-ACP (n-C16:0ACP)  (cytosol)
   Genes: ECDH1ME8569_1230

28. 3-oxoacyl-[acyl-carrier-protein] synthase (n-C18:0) (3OAS180), EC 2.3.1.41
   H+ + Malonyl-[acyl-carrier protein] + Palmitoyl-ACP (n-C16:0ACP) -> 3-Oxooctadecanoyl-[acyl-carrier protein] + acyl carrier protein + CO2  (cytosol)
   Genes: ECDH1ME8569_1030 or ECDH1ME8569_2261

29. 3-oxoacyl-[acyl-carrier-protein] reductase (n-C18:0) (3OAR180), EC 1.1.1.100
   3-Oxooctadecanoyl-[acyl-carrier protein] + H+ + NADPH <-> (R)-3-Hydroxyoctadecanoyl-[acyl-carrier protein] + NADP+  (cytosol)
   Genes: ECDH1ME8569_1028

30. 3-hydroxyacyl-[acyl-carrier-protein] dehydratase (n-C18:0) (3HAD180), EC 2.3.1.-, 4.2.1.-, 4.2.1.61
   (R)-3-Hydroxyoctadecanoyl-[acyl-carrier protein] -> H2O + trans-octadec-2-enoyl-[acyl-carrier protein]  (cytosol)
   Genes: ECDH1ME8569_0905 or ECDH1ME8569_0173

31. enoyl-[acyl-carrier-protein] reductase (NADH) (n-C18:0) (EAR180x), EC 1.3.1.9
   H+ + NADH + trans-octadec-2-enoyl-[acyl-carrier protein] -> NAD+ + Octadecanoyl-ACP (n-C18:0ACP)  (cytosol)
   Genes: ECDH1ME8569_1230

32. enoyl-[acyl-carrier-protein] reductase (NADPH) (n-C18:0) (EAR180y), EC 1.3.1.10
   H+ + NADPH + trans-octadec-2-enoyl-[acyl-carrier protein] -> NADP+ + Octadecanoyl-ACP (n-C18:0ACP)  (cytosol)
   Genes: ECDH1ME8569_1230

33. acyl-[acyl-carrier-protein] synthetase (n-C14:0) (AACPS1), EC 6.2.1.20
   acyl carrier protein + ATP + tetradecanoate (n-C14:0) -> AMP + Myristoyl-ACP (n-C14:0ACP) + Diphosphate  (cytosol)
   Genes: ECDH1ME8569_2743 and ECDH1ME8569_1029

34. fatty-acyl-ACP hydrolase (FA140ACPHi), EC 3.1.2.14
   H2O + Myristoyl-ACP (n-C14:0ACP) -> acyl carrier protein + H+ + tetradecanoate (n-C14:0)  (cytosol)
   Genes: ECDH1ME8569_0389

35. acyl-[acyl-carrier-protein] synthetase  (n-C14:1) (AACPS2), EC 6.2.1.20
   acyl carrier protein + ATP + tetradecenoate (n-C14:1) -> AMP + Diphosphate + cis-tetradec-7-enoyl-[acyl-carrier protein] (n-C14:1)  (cytosol)
   Genes: ECDH1ME8569_2743 and ECDH1ME8569_1029

36. 3-oxoacyl-[acyl-carrier-protein] synthase (n-C16:1) (3OAS161), EC 2.3.1.41
   H+ + Malonyl-[acyl-carrier protein] + cis-tetradec-7-enoyl-[acyl-carrier protein] (n-C14:1) -> 3-oxo-cis-palm-9-eoyl-[acyl-carrier protein] + acyl carrier protein + CO2  (cytosol)
   Genes: ECDH1ME8569_2261

37. 3-oxoacyl-[acyl-carrier-protein] reductase (n-C16:1) (3OAR161), EC 1.1.1.100
   3-oxo-cis-palm-9-eoyl-[acyl-carrier protein] + H+ + NADPH -> (R)-3-hydroxy-cis-palm-9-eoyl-[acyl-carrier protein] + NADP+  (cytosol)
   Genes: ECDH1ME8569_1028

38. 3-hydroxyacyl-[acyl-carrier-protein] dehydratase (n-C16:1) (3HAD161), EC 4.2.1.61
   (R)-3-hydroxy-cis-palm-9-eoyl-[acyl-carrier protein] -> H2O + trans-3-cis-9-palmitoleoyl-[acyl-carrier protein]  (cytosol)
   Genes: ECDH1ME8569_0173 or ECDH1ME8569_0905

39. enoyl-[acyl-carrier-protein] reductase (NADH) (n-C16:1) (EAR161x), EC 1.3.1.9
   H+ + NADH + trans-3-cis-9-palmitoleoyl-[acyl-carrier protein] -> cis-hexadec-9-enoyl-[acyl-carrier protein] (n-C16:1) + NAD+  (cytosol)
   Genes: ECDH1ME8569_1230

40. 3-oxoacyl-[acyl-carrier-protein] synthase (n-C18:1) (3OAS181), EC 2.3.1.179
   H+ + cis-hexadec-9-enoyl-[acyl-carrier protein] (n-C16:1) + Malonyl-[acyl-carrier protein] -> 3-oxo-cis-vacc-11-enoyl-[acyl-carrier protein] + acyl carrier protein + CO2  (cytosol)
   Genes: ECDH1ME8569_1030

41. 3-oxoacyl-[acyl-carrier-protein] reductase (n-C18:1) (3OAR181), EC 1.1.1.100
   3-oxo-cis-vacc-11-enoyl-[acyl-carrier protein] + H+ + NADPH -> (R)-3-hydroxy-cis-vacc-11-enoyl-[acyl-carrier protein] + NADP+  (cytosol)
   Genes: ECDH1ME8569_1028

42. 3-hydroxyacyl-[acyl-carrier-protein] dehydratase (n-C18:1) (3HAD181), EC 4.2.1.61
   (R)-3-hydroxy-cis-vacc-11-enoyl-[acyl-carrier protein] -> H2O + trans-3-cis-11-vacceoyl-[acyl-carrier protein]  (cytosol)
   Genes: ECDH1ME8569_0905 or ECDH1ME8569_0173

43. enoyl-[acyl-carrier-protein] reductase (NADH) (n-C18:1) (EAR181x), EC 1.3.1.9
   H+ + NADH + trans-3-cis-11-vacceoyl-[acyl-carrier protein] -> NAD+ + cis-octadec-11-enoyl-[acyl-carrier protein] (n-C18:1)  (cytosol)
   Genes: ECDH1ME8569_1230

44. enoyl-[acyl-carrier-protein] reductase (NADPH) (n-C18:1) (EAR181y), EC 1.3.1.10
   H+ + NADPH + trans-3-cis-11-vacceoyl-[acyl-carrier protein] -> NADP+ + cis-octadec-11-enoyl-[acyl-carrier protein] (n-C18:1)  (cytosol)
   Genes: ECDH1ME8569_1230

45. acyl-[acyl-carrier-protein] synthetase  (n-C16:0) (AACPS3), EC 6.2.1.20
   acyl carrier protein + ATP + Hexadecanoate (n-C16:0) -> AMP + Palmitoyl-ACP (n-C16:0ACP) + Diphosphate  (cytosol)
   Genes: ECDH1ME8569_2743 and ECDH1ME8569_1029

46. fatty-acyl-ACP hydrolase (FA160ACPHi), EC 3.1.2.14
   H2O + Palmitoyl-ACP (n-C16:0ACP) -> acyl carrier protein + H+ + Hexadecanoate (n-C16:0)  (cytosol)
   Genes: ECDH1ME8569_0389

47. acyl-[acyl-carrier-protein] synthetase  (n-C16:1) (AACPS4)
   acyl carrier protein + ATP + Hexadecenoate (n-C16:1) -> AMP + cis-hexadec-9-enoyl-[acyl-carrier protein] (n-C16:1) + Diphosphate  (cytosol)
   Genes: ECDH1ME8569_2743 and ECDH1ME8569_1029

48. fatty-acyl-ACP hydrolase (FA161ACPHi), EC 3.1.2.14
   H2O + cis-hexadec-9-enoyl-[acyl-carrier protein] (n-C16:1) -> acyl carrier protein + H+ + Hexadecenoate (n-C16:1)  (cytosol)
   Genes: ECDH1ME8569_0389

49. acyl-[acyl-carrier-protein] synthetase  (n-C18:1) (AACPS5)
   acyl carrier protein + ATP + octadecenoate (n-C18:1) -> AMP + cis-octadec-11-enoyl-[acyl-carrier protein] (n-C18:1) + Diphosphate  (cytosol)
   Genes: ECDH1ME8569_2743 and ECDH1ME8569_1029

50. acyl-[acyl-carrier-protein] synthetase  (n-C18:0) (AACPS6), EC 6.2.1.20
   acyl carrier protein + ATP + octadecanoate (n-C18:0) -> AMP + Octadecanoyl-ACP (n-C18:0ACP) + Diphosphate  (cytosol)
   Genes: ECDH1ME8569_2743 and ECDH1ME8569_1029

51. acyl-[acyl-carrier-protein] synthetase  (n-C12:0) (AACPS7), EC 6.2.1.
   acyl carrier protein + ATP + Dodecanoate (n-C12:0) -> AMP + Dodecanoyl-ACP (n-C12:0ACP) + Diphosphate  (cytosol)
   Genes: ECDH1ME8569_2743 and ECDH1ME8569_1029

52. fatty-acyl-ACP hydrolase (FA120ACPHi), EC 3.1.2.21
   Dodecanoyl-ACP (n-C12:0ACP) + H2O -> acyl carrier protein + Dodecanoate (n-C12:0) + H+  (cytosol)
   Genes: ECDH1ME8569_0389

53. acyl-[acyl-carrier-protein] synthetase  (n-C10:0) (AACPS8), EC 6.2.1.20
   acyl carrier protein + ATP + Decanoate (n-C10:0) -> AMP + Decanoyl-ACP (n-C10:0ACP) + Diphosphate  (cytosol)
   Genes: ECDH1ME8569_2743 and ECDH1ME8569_1029

54. fatty-acyl-ACP hydrolase (FA100ACPHi), EC 3.1.2.21
   Decanoyl-ACP (n-C10:0ACP) + H2O -> acyl carrier protein + Decanoate (n-C10:0) + H+  (cytosol)
   Genes: ECDH1ME8569_0389

55. acyl-[acyl-carrier-protein] synthetase  (n-C8:0) (AACPS9), EC 6.2.1.
   acyl carrier protein + ATP + octanoate (n-C8:0) -> AMP + Octanoyl-ACP (n-C8:0ACP) + Diphosphate  (cytosol)
   Genes: ECDH1ME8569_2743 and ECDH1ME8569_1029

56. fatty-acyl-ACP hydrolase (FA80ACPHi), EC 3.1.2.21
   H2O + Octanoyl-ACP (n-C8:0ACP) -> acyl carrier protein + H+ + octanoate (n-C8:0)  (cytosol)
   Genes: ECDH1ME8569_0389

57. enoyl-[acyl-carrier-protein] reductase (NADPH) (n-C16:1) (EAR161y), EC 1.3.1.10
   H+ + NADPH + trans-3-cis-9-palmitoleoyl-[acyl-carrier protein] -> cis-hexadec-9-enoyl-[acyl-carrier protein] (n-C16:1) + NADP+  (cytosol)
   Genes: ECDH1ME8569_1230

58. fatty-acyl-ACP hydrolase (FA141ACPHi), EC 3.1.2.14
   H2O + cis-tetradec-7-enoyl-[acyl-carrier protein] (n-C14:1) -> acyl carrier protein + H+ + tetradecenoate (n-C14:1)  (cytosol)
   Genes: ECDH1ME8569_0389

59. enoyl-[acyl-carrier-protein] reductase (NADPH) (n-C16:0) (EAR160y), EC 1.3.1.10
   H+ + NADPH + trans-Hexadec-2-enoyl-[acyl-carrier protein] -> NADP+ + Palmitoyl-ACP (n-C16:0ACP)  (cytosol)
   Genes: ECDH1ME8569_1230

60. enoyl-[acyl-carrier-protein] reductase (NADPH) (n-C14:0) (EAR140y), EC 2.3.1.86
   H+ + NADPH + trans-Tetradec-2-enoyl-[acyl-carrier protein] -> Myristoyl-ACP (n-C14:0ACP) + NADP+  (cytosol)
   Genes: ECDH1ME8569_1230

61. enoyl-[acyl-carrier-protein] reductase (NADPH) (n-C12:0) (EAR120y), EC 2.3.1.86
   H+ + NADPH + trans-Dodec-2-enoyl-[acyl-carrier protein] -> Dodecanoyl-ACP (n-C12:0ACP) + NADP+  (cytosol)
   Genes: ECDH1ME8569_1230

62. enoyl-[acyl-carrier-protein] reductase (NADPH) (n-C10:0) (EAR100y), EC 2.3.1.86
   H+ + NADPH + trans-Dec-2-enoyl-[acyl-carrier protein] -> Decanoyl-ACP (n-C10:0ACP) + NADP+  (cytosol)
   Genes: ECDH1ME8569_1230

63. trans-2-decenoyl-ACP isomerase (T2DECAI)
   trans-Dec-2-enoyl-[acyl-carrier protein] <-> cis-dec-3-enoyl-[acyl-carrier protein] (n-C10:1)  (cytosol)
   Genes: ECDH1ME8569_0905

64. 3-oxoacyl-[acyl-carrier-protein] synthase (n-C12:1) (3OAS121), EC 2.3.1.41
   cis-dec-3-enoyl-[acyl-carrier protein] (n-C10:1) + H+ + Malonyl-[acyl-carrier protein] -> 3-oxo-cis-dodec-5-enoyl-[acyl-carrier protein] + acyl carrier protein + CO2  (cytosol)
   Genes: ECDH1ME8569_2261

65. 3-oxoacyl-[acyl-carrier-protein] reductase (n-C12:1) (3OAR121), EC 1.1.1.100
   3-oxo-cis-dodec-5-enoyl-[acyl-carrier protein] + H+ + NADPH -> (R)-3-hydroxy-cis-dodec-5-enoyl-[acyl-carrier protein] + NADP+  (cytosol)
   Genes: ECDH1ME8569_1028

66. 3-hydroxyacyl-[acyl-carrier-protein] dehydratase (n-C12:1) (3HAD121), EC 4.2.1.61
   (R)-3-hydroxy-cis-dodec-5-enoyl-[acyl-carrier protein] -> H2O + trans-3-cis-5-dodecenoyl-[acyl-carrier protein]  (cytosol)
   Genes: ECDH1ME8569_0173 or ECDH1ME8569_0905

67. enoyl-[acyl-carrier-protein] reductase (NADH) (n-C12:1) (EAR121x), EC 1.3.1.9
   H+ + NADH + trans-3-cis-5-dodecenoyl-[acyl-carrier protein] -> cis-dodec-5-enoyl-[acyl-carrier protein] (n-C12:1) + NAD+  (cytosol)
   Genes: ECDH1ME8569_1230

68. 3-oxoacyl-[acyl-carrier-protein] synthase (n-C14:1) (3OAS141), EC 2.3.1.41
   cis-dodec-5-enoyl-[acyl-carrier protein] (n-C12:1) + H+ + Malonyl-[acyl-carrier protein] -> 3-oxo-cis-myristol-7-eoyl-[acyl-carrier protein] + acyl carrier protein + CO2  (cytosol)
   Genes: ECDH1ME8569_2261

69. 3-oxoacyl-[acyl-carrier-protein] reductase (n-C14:1) (3OAR141), EC 1.1.1.100
   3-oxo-cis-myristol-7-eoyl-[acyl-carrier protein] + H+ + NADPH -> (R)-3-hydroxy-cis-myristol-7-eoyl-[acyl-carrier protein] + NADP+  (cytosol)
   Genes: ECDH1ME8569_1028

70. 3-hydroxyacyl-[acyl-carrier-protein] dehydratase (n-C14:1) (3HAD141), EC 4.2.1.61
   (R)-3-hydroxy-cis-myristol-7-eoyl-[acyl-carrier protein] -> H2O + trans-3-cis-7-myristoleoyl-[acyl-carrier protein]  (cytosol)
   Genes: ECDH1ME8569_0905 or ECDH1ME8569_0173

71. enoyl-[acyl-carrier-protein] reductase (NADH) (n-C14:1) (EAR141x), EC 1.3.1.9
   H+ + NADH + trans-3-cis-7-myristoleoyl-[acyl-carrier protein] -> NAD+ + cis-tetradec-7-enoyl-[acyl-carrier protein] (n-C14:1)  (cytosol)
   Genes: ECDH1ME8569_1230

72. enoyl-[acyl-carrier-protein] reductase (NADPH) (n-C14:1) (EAR141y), EC 1.3.1.10
   H+ + NADPH + trans-3-cis-7-myristoleoyl-[acyl-carrier protein] -> NADP+ + cis-tetradec-7-enoyl-[acyl-carrier protein] (n-C14:1)  (cytosol)
   Genes: ECDH1ME8569_1230

73. enoyl-[acyl-carrier-protein] reductase (NADPH) (n-C12:1) (EAR121y), EC 1.3.1.10
   H+ + NADPH + trans-3-cis-5-dodecenoyl-[acyl-carrier protein] -> cis-dodec-5-enoyl-[acyl-carrier protein] (n-C12:1) + NADP+  (cytosol)
   Genes: ECDH1ME8569_1230

74. enoyl-[acyl-carrier-protein] reductase (NADPH) (n-C8:0) (EAR80y), EC 2.3.1.86
   H+ + NADPH + trans-Oct-2-enoyl-[acyl-carrier protein] -> NADP+ + Octanoyl-ACP (n-C8:0ACP)  (cytosol)
   Genes: ECDH1ME8569_1230

75. enoyl-[acyl-carrier-protein] reductase (NADPH) (n-C6:0) (EAR60y), EC 2.3.1.86
   H+ + NADPH + trans-Hex-2-enoyl-[acyl-carrier protein] -> Hexanoyl-ACP (n-C6:0ACP) + NADP+  (cytosol)
   Genes: ECDH1ME8569_1230

76. enoyl-[acyl-carrier-protein] reductase (NADPH) (n-C4:0) (EAR40y), EC 2.3.1.86
   But-2-enoyl-[acyl-carrier protein] + H+ + NADPH -> Butyryl-ACP (n-C4:0ACP) + NADP+  (cytosol)
   Genes: ECDH1ME8569_1230

77. D-alanine-D-alanine ligase (reversible) (ALAALAr), EC 6.3.2.4
   2 D-Alanine + ATP <-> ADP + D-Alanyl-D-alanine + H+ + Phosphate  (cytosol)
   Genes: ECDH1ME8569_0367 or ECDH1ME8569_0089

78. UDP-N-acetylmuramoyl-L-alanyl-D-glutamyl-meso-2,6-diaminopimeloyl-D-alanyl-D-alanine synthetase (UGMDDS), EC 6.3.2.10
   D-Alanyl-D-alanine + ATP + UDP-N-acetylmuramoyl-L-alanyl-D-gamma-glutamyl-meso-2,6-diaminopimelate -> ADP + H+ + Phosphate + UDP-N-acetylmuramoyl-L-alanyl-D-glutamyl-meso-2,6-diaminopimeloyl-D-alanyl-D-alanine  (cytosol)
   Genes: ECDH1ME8569_0083

79. phospho-N-acetylmuramoyl-pentapeptide-transferase (meso-2,6-diaminopimelate) (PAPPT3), EC 2.7.8.13
   Undecaprenyl phosphate + UDP-N-acetylmuramoyl-L-alanyl-D-glutamyl-meso-2,6-diaminopimeloyl-D-alanyl-D-alanine -> Undecaprenyl-diphospho-N-acetylmuramoyl-L-alanyl-D-glutamyl-meso-2,6-diaminopimeloyl-D-alanyl-D-alanine + UMP  (cytosol)
   Genes: ECDH1ME8569_0084

80. UDP-N-acetylglucosamine-N-acetylmuramyl-(pentapeptide)pyrophosphoryl-undecaprenol N-acetylglucosamine transferase (UAGPT3), EC 2.4.1.227
   UDP-N-acetyl-D-glucosamine + Undecaprenyl-diphospho-N-acetylmuramoyl-L-alanyl-D-glutamyl-meso-2,6-diaminopimeloyl-D-alanyl-D-alanine -> H+ + Undecaprenyl-diphospho-N-acetylmuramoyl-(N-acetylglucosamine)-L-ala-D-glu-meso-2,6-diaminopimeloyl-D-ala-D-ala + UDP  (cytosol)
   Genes: ECDH1ME8569_0087

81. Ethanolamine ammonia-lyase (ETHAAL), EC 4.3.1.7
   Ethanolamine -> Acetaldehyde + Ammonium  (cytosol)
   Genes: ECDH1ME8569_2374 and ECDH1ME8569_2375

82. fatty-acid-CoA ligase (decanoate transport via vectoral Co-A coupling) (FACOAL100t2pp)
   ATP [cytosol] + CoA [cytosol] + Decanoate (n-C10:0) [periplasm] + H+ [periplasm] -> AMP [cytosol] + Decanoyl-CoA (n-C10:0CoA) [cytosol] + H+ [cytosol] + Diphosphate [cytosol]
   Genes: ECDH1ME8569_1749 or ECDH1ME8569_1645

83. fatty-acid-CoA thioesterase (decanoate) (FACOAE100), EC 3.1.2.2
   Decanoyl-CoA (n-C10:0CoA) + H2O -> CoA + Decanoate (n-C10:0) + H+  (cytosol)
   Genes: ECDH1ME8569_0437

84. fatty-acid-CoA ligase (dodecanoate transport via vectoral Co-A coupling) (FACOAL120t2pp)
   ATP [cytosol] + CoA [cytosol] + Dodecanoate (n-C12:0) [periplasm] + H+ [periplasm] -> AMP [cytosol] + Dodecanoyl-CoA (n-C12:0CoA) [cytosol] + H+ [cytosol] + Diphosphate [cytosol]
   Genes: ECDH1ME8569_1645 or ECDH1ME8569_1749

85. fatty-acid-CoA thioesterase (dodecanoate) (FACOAE120), EC 3.1.2.2
   Dodecanoyl-CoA (n-C12:0CoA) + H2O -> CoA + Dodecanoate (n-C12:0) + H+  (cytosol)
   Genes: ECDH1ME8569_0437

86. fatty-acid-CoA ligase (tetradecanoate transport via vectoral Co-A coupling) (FACOAL140t2pp)
   ATP [cytosol] + CoA [cytosol] + H+ [periplasm] + tetradecanoate (n-C14:0) [periplasm] -> AMP [cytosol] + H+ [cytosol] + Diphosphate [cytosol] + Tetradecanoyl-CoA (n-C14:0CoA) [cytosol]
   Genes: ECDH1ME8569_1645 or ECDH1ME8569_1749

87. fatty-acid-CoA thioesterase (tetradecanoate) (FACOAE140), EC 3.1.2.2
   H2O + Tetradecanoyl-CoA (n-C14:0CoA) -> CoA + H+ + tetradecanoate (n-C14:0)  (cytosol)
   Genes: ECDH1ME8569_0437

88. fatty-acid-CoA ligase (tetradecenoate transport via vectoral Co-A coupling) (FACOAL141t2pp)
   ATP [cytosol] + CoA [cytosol] + H+ [periplasm] + tetradecenoate (n-C14:1) [periplasm] -> AMP [cytosol] + H+ [cytosol] + Diphosphate [cytosol] + Tetradecenoyl-CoA (n-C14:1CoA) [cytosol]
   Genes: ECDH1ME8569_1645 or ECDH1ME8569_1749

89. fatty-acid-CoA thioesterase (tetradecenoate) (FACOAE141)
   H2O + Tetradecenoyl-CoA (n-C14:1CoA) -> CoA + H+ + tetradecenoate (n-C14:1)  (cytosol)
   Genes: ECDH1ME8569_0437

90. fatty-acid-CoA ligase (hexadecanoate transport via vectoral Co-A coupling) (FACOAL160t2pp)
   ATP [cytosol] + CoA [cytosol] + H+ [periplasm] + Hexadecanoate (n-C16:0) [periplasm] -> AMP [cytosol] + H+ [cytosol] + Palmitoyl-CoA (n-C16:0CoA) [cytosol] + Diphosphate [cytosol]
   Genes: ECDH1ME8569_1645 or ECDH1ME8569_1749

91. fatty-acid-CoA thioesterase (hexadecanoate) (FACOAE160), EC 3.1.2.2, 3.1.2.22
   H2O + Palmitoyl-CoA (n-C16:0CoA) -> CoA + H+ + Hexadecanoate (n-C16:0)  (cytosol)
   Genes: ECDH1ME8569_0437

92. fatty-acid-CoA ligase (hexadecenoate transport via vectoral Co-A coupling) (FACOAL161t2pp)
   ATP [cytosol] + CoA [cytosol] + H+ [periplasm] + Hexadecenoate (n-C16:1) [periplasm] -> AMP [cytosol] + H+ [cytosol] + Hexadecenoyl-CoA (n-C16:1CoA) [cytosol] + Diphosphate [cytosol]
   Genes: ECDH1ME8569_1749 or ECDH1ME8569_1645

93. fatty-acid-CoA thioesterase (hexadecenoate) (FACOAE161)
   H2O + Hexadecenoyl-CoA (n-C16:1CoA) -> CoA + H+ + Hexadecenoate (n-C16:1)  (cytosol)
   Genes: ECDH1ME8569_0437

94. fatty-acid-CoA ligase (octadecanoate transport via vectoral Co-A coupling) (FACOAL180t2pp)
   ATP [cytosol] + CoA [cytosol] + H+ [periplasm] + octadecanoate (n-C18:0) [periplasm] -> AMP [cytosol] + H+ [cytosol] + Diphosphate [cytosol] + Stearoyl-CoA (n-C18:0CoA) [cytosol]
   Genes: ECDH1ME8569_1645 or ECDH1ME8569_1749

95. fatty-acid-CoA thioesterase (octadecanoate) (FACOAE180), EC 3.1.2.2
   H2O + Stearoyl-CoA (n-C18:0CoA) -> CoA + H+ + octadecanoate (n-C18:0)  (cytosol)
   Genes: ECDH1ME8569_0437

96. fatty-acid-CoA ligase (octadecenoate transport via vectoral Co-A coupling) (FACOAL181t2pp)
   ATP [cytosol] + CoA [cytosol] + H+ [periplasm] + octadecenoate (n-C18:1) [periplasm] -> AMP [cytosol] + H+ [cytosol] + Octadecenoyl-CoA (n-C18:1CoA) [cytosol] + Diphosphate [cytosol]
   Genes: ECDH1ME8569_1749 or ECDH1ME8569_1645

97. fatty-acid-CoA thioesterase (octadecenoate) (FACOAE181)
   H2O + Octadecenoyl-CoA (n-C18:1CoA) -> CoA + H+ + octadecenoate (n-C18:1)  (cytosol)
   Genes: ECDH1ME8569_0437

98. fatty-acid-CoA ligase (hexanoate transport via vectoral Co-A coupling) (FACOAL60t2pp)
   ATP [cytosol] + CoA [cytosol] + H+ [periplasm] + Hexanoate (n-C6:0) [periplasm] -> AMP [cytosol] + H+ [cytosol] + Hexanoyl-CoA (n-C6:0CoA) [cytosol] + Diphosphate [cytosol]
   Genes: ECDH1ME8569_1749 or ECDH1ME8569_1645

99. fatty-acid-CoA thioesterase (hexanoate) (FACOAE60)
   H2O + Hexanoyl-CoA (n-C6:0CoA) -> CoA + H+ + Hexanoate (n-C6:0)  (cytosol)
   Genes: ECDH1ME8569_0437

100. fatty-acid-CoA ligase (octanoate transport via vectoral Co-A coupling) (FACOAL80t2pp)
   ATP [cytosol] + CoA [cytosol] + H+ [periplasm] + octanoate (n-C8:0) [periplasm] -> AMP [cytosol] + H+ [cytosol] + Octanoyl-CoA (n-C8:0CoA) [cytosol] + Diphosphate [cytosol]
   Genes: ECDH1ME8569_1749 or ECDH1ME8569_1645

101. fatty-acid-CoA thioesterase (octanoate) (FACOAE80)
   H2O + Octanoyl-CoA (n-C8:0CoA) -> CoA + H+ + octanoate (n-C8:0)  (cytosol)
   Genes: ECDH1ME8569_0437

102. glucosamine-1-phosphate N-acetyltransferase (G1PACT), EC 2.3.1.157, 2.3.1.4
   Acetyl-CoA + D-Glucosamine 1-phosphate -> N-Acetyl-D-glucosamine 1-phosphate + CoA + H+  (cytosol)
   Genes: ECDH1ME8569_3618

103. UDP-N-acetylglucosamine diphosphorylase (UAGDP), EC 2.7.7.23
   N-Acetyl-D-glucosamine 1-phosphate + H+ + UTP -> Diphosphate + UDP-N-acetyl-D-glucosamine  (cytosol)
   Genes: ECDH1ME8569_3618

104. UDP-N-acetylglucosamine:undecaprenylphosphate N-acetylglucosamine -1-phosphate transferase (ACGAMT)
   UDP-N-acetyl-D-glucosamine + Undecaprenyl phosphate -> UMP + Undecaprenyl diphospho N-acetyl-glucosamine  (cytosol)
   Genes: ECDH1ME8569_3666

105. UDP-N-acetyl-D-mannosaminuronic acid transferase (ACMAMUT), EC 2.4.1.180
   UDP-N-acetyl-D-mannosaminouronate + Undecaprenyl diphospho N-acetyl-glucosamine -> H+ + UDP + Undecaprenyl-diphospho-N-acetylglucosamine-N-acetylmannosaminuronate  (cytosol)
   Genes: ECDH1ME8569_3677

106. dTDP-N-4-acetamido-4,6-dideoxy-D-galactose transferase (AADDGT), EC 2.4.1.325
   dTDP-4-acetamido-4,6-dideoxy-D-galactose + Undecaprenyl-diphospho-N-acetylglucosamine-N-acetylmannosaminuronate -> dTDP + H+ + Undecaprenyl-diphospho N-acetylglucosamine-N-acetylmannosaminuronate-N-acetamido-4,6-dideoxy-D-galactose  (cytosol)
   Genes: ECDH1ME8569_3675

107. UDP-N-acetylglucosamine 2-epimerase (UAG2E), EC 5.1.3.14
   UDP-N-acetyl-D-glucosamine <-> UDP-N-acetyl-D-mannosamine  (cytosol)
   Genes: ECDH1ME8569_3668

108. UDP-N-acetyl-D-mannosamine oxidoreductase (UACMAMO), EC 1.1.1.336
   H2O + 2 NAD+ + UDP-N-acetyl-D-mannosamine -> 3 H+ + 2 NADH + UDP-N-acetyl-D-mannosaminouronate  (cytosol)
   Genes: ECDH1ME8569_3669

109. UDP-N-acetylglucosamine 1-carboxyvinyltransferase (UAGCVT), EC 2.5.1.7
   Phosphoenolpyruvate + UDP-N-acetyl-D-glucosamine -> Phosphate + UDP-N-acetyl-3-O-(1-carboxyvinyl)-D-glucosamine  (cytosol)
   Genes: ECDH1ME8569_3078

110. UDP-N-acetylenolpyruvoylglucosamine reductase (UAPGR), EC 1.3.1.98
   H+ + NADPH + UDP-N-acetyl-3-O-(1-carboxyvinyl)-D-glucosamine -> NADP+ + UDP-N-acetylmuramate  (cytosol)
   Genes: ECDH1ME8569_3836

111. UDP-N-acetylmuramoyl-L-alanine synthetase (UAMAS), EC 6.3.2.8
   L-Alanine + ATP + UDP-N-acetylmuramate -> ADP + H+ + Phosphate + UDP-N-acetylmuramoyl-L-alanine  (cytosol)
   Genes: ECDH1ME8569_0088

112. UDP-N-acetylmuramoyl-L-alanyl-D-glutamate synthetase (UAMAGS), EC 6.3.2.9
   ATP + D-Glutamate + UDP-N-acetylmuramoyl-L-alanine -> ADP + H+ + Phosphate + UDP-N-acetylmuramoyl-L-alanyl-D-glutamate  (cytosol)
   Genes: ECDH1ME8569_0085

113. UDP-N-acetylmuramoyl-L-alanyl-D-glutamyl-meso-2,6-diaminopimelate synthetase (UAAGDS), EC 6.3.2.13
   meso-2,6-Diaminoheptanedioate + ATP + UDP-N-acetylmuramoyl-L-alanyl-D-glutamate -> ADP + H+ + Phosphate + UDP-N-acetylmuramoyl-L-alanyl-D-gamma-glutamyl-meso-2,6-diaminopimelate  (cytosol)
   Genes: ECDH1ME8569_0082

114. glucose-1-phosphate thymidylyltransferase (G1PTT), EC 2.7.7.24
   dTTP + D-Glucose 1-phosphate + H+ -> dTDPglucose + Diphosphate  (cytosol)
   Genes: ECDH1ME8569_1976 or ECDH1ME8569_3671

115. dTDPglucose 4,6-dehydratase (TDPGDH), EC 4.2.1.46
   dTDPglucose -> dTDP-4-dehydro-6-deoxy-D-glucose + H2O  (cytosol)
   Genes: ECDH1ME8569_3670 or ECDH1ME8569_1978

116. dTDP-4-amino-4,6-dideoxy-D-glucose transaminase (TDPAGTA), EC 2.6.1.59
   dTDP-4-dehydro-6-deoxy-D-glucose + L-Glutamate -> 2-Oxoglutarate + dTDP-4-amino-4,6-dideoxy-D-galactose  (cytosol)
   Genes: ECDH1ME8569_3673

117. dTDP-4-amino-4,6-dideoxy-D-glucose acetyltransferase (TDPADGAT), EC 2.3.1.210
   Acetyl-CoA + dTDP-4-amino-4,6-dideoxy-D-galactose -> CoA + dTDP-4-acetamido-4,6-dideoxy-D-galactose + H+  (cytosol)
   Genes: ECDH1ME8569_3672

118. UTP-glucose-1-phosphate uridylyltransferase (irreversible) (GALUi), EC 2.7.7.64, 2.7.7.9
   D-Glucose 1-phosphate + H+ + UTP -> Diphosphate + UDPglucose  (cytosol)
   Genes: ECDH1ME8569_1174

119. UDPglucose 6-dehydrogenase (UDPGD), EC 1.1.1.22
   H2O + 2 NAD+ + UDPglucose -> 3 H+ + 2 NADH + UDP-D-glucuronate  (cytosol)
   Genes: ECDH1ME8569_1964

120. glutamine-fructose-6-phosphate transaminase (GF6PTA), EC 2.6.1.16
   D-Fructose 6-phosphate + L-Glutamine -> D-Glucosamine 6-phosphate + L-Glutamate  (cytosol)
   Genes: ECDH1ME8569_3617

121. phosphoglucosamine mutase (PGAMT), EC 5.4.2.10
   D-Glucosamine 1-phosphate <-> D-Glucosamine 6-phosphate  (cytosol)
   Genes: ECDH1ME8569_3065

122. glutamate racemase (GLUR), EC 5.1.1.3
   D-Glutamate <-> L-Glutamate  (cytosol)
   Genes: ECDH1ME8569_3835

123. myo-inositol 1-phosphatase (MI1PP), EC 3.1.3.25
   H2O + 1D-myo-Inositol 1-phosphate -> myo-Inositol + Phosphate  (cytosol)
   Genes: ECDH1ME8569_2460

124. dTDP-4-dehydrorhamnose reductase (TDPDRR), EC 1.1.1.133
   dTDP-4-dehydro-6-deoxy-L-mannose + H+ + NADPH -> dTDP-L-rhamnose + NADP+  (cytosol)
   Genes: ECDH1ME8569_1977

125. undecaprenyl-diphosphatase (UDCPDP)
   H2O + Undecaprenyl diphosphate -> H+ + Phosphate + Undecaprenyl phosphate  (cytosol)
   Genes: ECDH1ME8569_0793 or ECDH1ME8569_1219 or ECDH1ME8569_2954

126. Undecaprenyl phosphate 4-amino-4-deoxy L-arabinose synthase (UPLA4NT)
   Undecaprenyl phosphate + uridine 5''-diphospho-{beta}-4-deoxy-4-amino-L-arabinose -> undecaprenyl phosphate-4-amino-4-deoxy-L-arabinose + UDP  (cytosol)
   Genes: EcDH1_1404

127. undecaprenyl-diphosphatase (periplasm) (UDCPDPpp)
   H2O + Undecaprenyl diphosphate -> H+ + Phosphate + Undecaprenyl phosphate  (periplasm)
   Genes: ECDH1ME8569_1219 or ECDH1ME8569_2954 or ECDH1ME8569_0793

128. UDPgalactopyranose mutase (UDPGALM), EC 5.4.99.9
   UDPgalactose -> UDP-D-galacto-1,4-furanose  (cytosol)
   Genes: ECDH1ME8569_1973

129. GDP-4-dehydro-6-deoxy-D-mannose epimerase (GDMANE), EC 5
   GDP-4-dehydro-6-deoxy-D-mannose -> GDP-4-oxo-L-fucose  (cytosol)
   Genes: ECDH1ME8569_1989

130. GDP-4-oxo-L-fucose reductase (GOFUCR), EC 1.1.1.271
   GDP-4-oxo-L-fucose + H+ + NADPH -> GDP-L-fucose + NADP+  (cytosol)
   Genes: ECDH1ME8569_1989

131. GDP-mannose mannosyl hydrolase (GDPMNH)
   GDP-D-mannose + H2O -> GDP + H+ + D-Mannose  (cytosol)
   Genes: ECDH1ME8569_1988

132. GDP-mannose phyrophosphatase (GDPMNP), EC 3.6.1.-, 3.6.1.21
   GDP-D-mannose + H2O -> GMP + 2 H+ + D-Mannose 1-phosphate  (cytosol)
   Genes: ECDH1ME8569_2392

133. mannose-1-phosphate guanylyltransferase (GDP) (MAN1PT2), EC 2.7.7.22
   GDP + H+ + D-Mannose 1-phosphate -> GDP-D-mannose + Phosphate  (cytosol)
   Genes: ECDH1ME8569_1986

134. GDP-D-mannose dehydratase (GMAND), EC 4.2.1.47
   GDP-D-mannose -> GDP-4-dehydro-6-deoxy-D-mannose + H2O  (cytosol)
   Genes: ECDH1ME8569_1990

Genes: ECDH1ME8569_0905, ECDH1ME8569_0173, ECDH1ME8569_1028, ECDH1ME8569_2261, ECDH1ME8569_1030, ECDH1ME8569_2743, ECDH1ME8569_1029, ECDH1ME8569_3675, ECDH1ME8569_3666, ECDH1ME8569_3677, ECDH1ME8569_0367, ECDH1ME8569_0089, ECDH1ME8569_1230, ECDH1ME8569_2374, ECDH1ME8569_2375, ECDH1ME8569_0389, ECDH1ME8569_0437, ECDH1ME8569_1749, ECDH1ME8569_1645, ECDH1ME8569_3618, ECDH1ME8569_1976, ECDH1ME8569_3671, ECDH1ME8569_1174, ECDH1ME8569_1989, ECDH1ME8569_1988, ECDH1ME8569_2392, ECDH1ME8569_3617, ECDH1ME8569_3835, ECDH1ME8569_1990, ECDH1ME8569_1986, ECDH1ME8569_2460, ECDH1ME8569_0084, ECDH1ME8569_3065, ECDH1ME8569_3672, ECDH1ME8569_3673, ECDH1ME8569_1977, ECDH1ME8569_3670, ECDH1ME8569_1978, ECDH1ME8569_0082, ECDH1ME8569_3669, ECDH1ME8569_3668, ECDH1ME8569_3078, ECDH1ME8569_0087, ECDH1ME8569_0085, ECDH1ME8569_0088, ECDH1ME8569_3836, ECDH1ME8569_0793, ECDH1ME8569_1219, ECDH1ME8569_2954, ECDH1ME8569_1973, ECDH1ME8569_1964, ECDH1ME8569_0083, EcDH1_1404